# Metabolic pathways - Burkholderia thailandensis E444 (part 2 of 10)
KEGG pathway btj01100
Organism: Burkholderia thailandensis E444 (Prokaryotes > Bacteria > Betaproteobacteria > Burkholderia)
The steps and any description are KEGG's general ones. This genome's genes are matched to them by orthology.

Pentose phosphate pathway (Pentose phosphate cycle) (module M00004, complete in this genome)
(3) 6-Phospho-D-gluconate <=> D-Ribulose 5-phosphate. 6-Phospho-D-gluconate + NADP+ <=> D-Ribulose 5-phosphate + CO2 + NADPH + H+ (R01528, EC 1.1.1.44). Catalysed by 6-phosphogluconate dehydrogenase: gnd (BTJ_4955). Alternatively: 6-Phospho-D-gluconate + NAD+ <=> D-Ribulose 5-phosphate + CO2 + NADH + H+ (R10221, EC 1.1.1.343). Catalysed by 6-phosphogluconate dehydrogenase: gnd.
(4) D-Ribulose 5-phosphate <=> D-Xylulose 5-phosphate (R01529, EC 5.1.3.1). Catalysed by ribulose-phosphate 3-epimerase: rpe (BTJ_2854).
(5) From the product of step 3: D-Ribulose 5-phosphate <=> D-Ribose 5-phosphate. D-Ribose 5-phosphate <=> D-Ribulose 5-phosphate (R01056, EC 5.3.1.6). Catalysed by ribose 5-phosphate isomerase A: rpiA (BTJ_950).
(6) D-Ribose 5-phosphate + D-Xylulose 5-phosphate <=> Sedoheptulose 7-phosphate + D-Glyceraldehyde 3-phosphate. Sedoheptulose 7-phosphate + D-Glyceraldehyde 3-phosphate <=> D-Ribose 5-phosphate + D-Xylulose 5-phosphate (R01641, EC 2.2.1.1). Catalysed by transketolase: tkt (BTJ_2959), BTJ_406, BTJ_407.
(7) Sedoheptulose 7-phosphate + D-Glyceraldehyde 3-phosphate <=> D-Erythrose 4-phosphate + D-Fructose 6-phosphate (R08575, EC 2.2.1.2). Catalysed by transaldolase: tal (BTJ_1450).
(8) D-Erythrose 4-phosphate + D-Xylulose 5-phosphate <=> D-Fructose 6-phosphate + D-Glyceraldehyde 3-phosphate. D-Fructose 6-phosphate + D-Glyceraldehyde 3-phosphate <=> D-Erythrose 4-phosphate + D-Xylulose 5-phosphate (R01067, EC 2.2.1.1). Catalysed by transketolase: tkt, BTJ_406, BTJ_407.
(9) D-Fructose 6-phosphate <=> alpha-D-Glucose 6-phosphate. alpha-D-Glucose 6-phosphate <=> D-Fructose 6-phosphate (R13199, EC 5.3.1.9). Catalysed by glucose-6-phosphate isomerase: BTJ_572.
(10) alpha-D-Glucose 6-phosphate <=> beta-D-Glucose 6-phosphate (R02739, EC 5.3.1.9). Catalysed by glucose-6-phosphate isomerase: BTJ_572.

Valine/isoleucine biosynthesis, pyruvate => valine / 2-oxobutanoate => isoleucine (module M00019, complete in this genome)
(1) Pyruvate <=> (S)-2-Acetolactate. (S)-2-Acetolactate + CO2 <=> 2 Pyruvate (R00226, EC 2.2.1.6). Catalysed by acetolactate synthase I/II/III large subunit: ilvB (BTJ_1363), BTJ_2513, BTJ_3414, BTJ_3904, BTJ_4820; acetolactate synthase I/III small subunit: ilvN (BTJ_1362).
(2) (S)-2-Acetolactate <=> 3-Hydroxy-3-methyl-2-oxobutanoic acid (R05071, EC 1.1.1.86). Catalysed by ketol-acid reductoisomerase: ilvC (BTJ_1361), BTJ_4031.
(3) 3-Hydroxy-3-methyl-2-oxobutanoic acid => (R)-2,3-Dihydroxy-3-methylbutanoate. (R)-2,3-Dihydroxy-3-methylbutanoate + NADP+ <=> 3-Hydroxy-3-methyl-2-oxobutanoic acid + NADPH + H+ (R04440, EC 1.1.1.86). Catalysed by ketol-acid reductoisomerase: ilvC, BTJ_4031.
Alternative to steps 2-3: (S)-2-Acetolactate => (R)-2,3-Dihydroxy-3-methylbutanoate. (R)-2,3-Dihydroxy-3-methylbutanoate + NADP+ <=> (S)-2-Acetolactate + NADPH + H+ (R04439, EC 1.1.1.86). Catalysed by ketol-acid reductoisomerase: ilvC, BTJ_4031.
(4) (R)-2,3-Dihydroxy-3-methylbutanoate <=> 3-Methyl-2-oxobutanoic acid. (R)-2,3-Dihydroxy-3-methylbutanoate <=> 3-Methyl-2-oxobutanoic acid + H2O (R04441, EC 4.2.1.9). Catalysed by dihydroxy-acid dehydratase: ilvD (BTJ_1596).
(5) 3-Methyl-2-oxobutanoic acid <=> L-Valine. L-Valine + 2-Oxoglutarate <=> 3-Methyl-2-oxobutanoic acid + L-Glutamate (R01214, EC 2.6.1.42). Catalysed by branched-chain amino acid aminotransferase: ilvE (BTJ_1766), ilvE (BTJ_4893).
(6) New starting compound: 2-Oxobutanoate <=> (S)-2-Aceto-2-hydroxybutanoate. Pyruvate + 2-Oxobutanoate <=> (S)-2-Aceto-2-hydroxybutanoate + CO2 (R08648, EC 2.2.1.6). Catalysed by acetolactate synthase I/II/III large subunit: ilvB, BTJ_2513, BTJ_3414, BTJ_3904, BTJ_4820; acetolactate synthase I/III small subunit: ilvN.
(7) (S)-2-Aceto-2-hydroxybutanoate <=> (R)-3-Hydroxy-3-methyl-2-oxopentanoate (R05069, EC 1.1.1.86). Catalysed by ketol-acid reductoisomerase: ilvC, BTJ_4031.
(8) (R)-3-Hydroxy-3-methyl-2-oxopentanoate => (R)-2,3-Dihydroxy-3-methylpentanoate. (R)-2,3-Dihydroxy-3-methylpentanoate + NADP+ <=> (R)-3-Hydroxy-3-methyl-2-oxopentanoate + NADPH + H+ (R05068, EC 1.1.1.86). Catalysed by ketol-acid reductoisomerase: ilvC, BTJ_4031.
(9) (R)-2,3-Dihydroxy-3-methylpentanoate <=> (S)-3-Methyl-2-oxopentanoic acid. (R)-2,3-Dihydroxy-3-methylpentanoate <=> (S)-3-Methyl-2-oxopentanoic acid + H2O (R05070, EC 4.2.1.9). Catalysed by dihydroxy-acid dehydratase: ilvD.
(10) (S)-3-Methyl-2-oxopentanoic acid <=> L-Isoleucine. L-Isoleucine + 2-Oxoglutarate <=> (S)-3-Methyl-2-oxopentanoic acid + L-Glutamate (R02199, EC 2.6.1.42). Catalysed by branched-chain amino acid aminotransferase: ilvE.

Heme biosynthesis, plants and bacteria, glutamate => heme (module M00121, complete in this genome)
(1) L-Glutamate <=> L-Glutamyl-tRNA(Glu). tRNA(Glu) + L-Glutamate + ATP <=> L-Glutamyl-tRNA(Glu) + Diphosphate + AMP (R05578, EC 6.1.1.17). Catalysed by glutamyl-tRNA synthetase: gltX (BTJ_428).
(2) L-Glutamyl-tRNA(Glu) <=> (S)-4-Amino-5-oxopentanoate. L-Glutamyl-tRNA(Glu) + NADPH + H+ <=> (S)-4-Amino-5-oxopentanoate + tRNA(Glu) + NADP+ (R04109, EC 1.2.1.70). Catalysed by glutamyl-tRNA reductase: hemA (BTJ_2831).
(3) (S)-4-Amino-5-oxopentanoate <=> 5-Aminolevulinate. 5-Aminolevulinate <=> (S)-4-Amino-5-oxopentanoate (R02272, EC 5.4.3.8). Catalysed by glutamate-1-semialdehyde 2,1-aminomutase: hemL (BTJ_3303), BTJ_4195.
(4) 5-Aminolevulinate <=> Porphobilinogen. 2 5-Aminolevulinate <=> Porphobilinogen + 2 H2O (R00036, EC 4.2.1.24). Catalysed by porphobilinogen synthase: BTJ_2724.
(5) Porphobilinogen <=> Hydroxymethylbilane. 4 Porphobilinogen + H2O <=> Hydroxymethylbilane + 4 Ammonia (R00084, EC 2.5.1.61). Catalysed by hydroxymethylbilane synthase: hemC (BTJ_1551).
(6) Hydroxymethylbilane <=> Uroporphyrinogen III. Hydroxymethylbilane <=> Uroporphyrinogen III + H2O (R03165, EC 4.2.1.75). Catalysed by uroporphyrinogen III methyltransferase / synthase: BTJ_1550.
(7) Uroporphyrinogen III <=> Coproporphyrinogen III. Uroporphyrinogen III <=> Coproporphyrinogen III + 4 CO2 (R03197, EC 4.1.1.37). Catalysed by uroporphyrinogen decarboxylase: hemE (BTJ_2466).
(8) Coproporphyrinogen III <=> Protoporphyrinogen IX. Coproporphyrinogen III + Oxygen <=> Protoporphyrinogen IX + 2 CO2 + 2 H2O (R03220, EC 1.3.3.3). Catalysed by coproporphyrinogen III oxidase: BTJ_1398. Alternatively: Coproporphyrinogen III + 2 S-Adenosyl-L-methionine <=> Protoporphyrinogen IX + 2 CO2 + 2 L-Methionine + 2 5'-Deoxyadenosine (R06895, EC 1.3.98.3). Catalysed by oxygen-independent coproporphyrinogen III oxidase: hemN (BTJ_196), hemN (BTJ_3252).
(9) Protoporphyrinogen IX <=> Protoporphyrin. Protoporphyrinogen IX + 3 Acceptor <=> Protoporphyrin + 3 Reduced acceptor (R12605, EC 1.3.99.-). Catalysed by protoporphyrinogen IX oxidase: BTJ_2978, BTJ_4141.
(10) Protoporphyrin <=> Heme. Protoporphyrin + Fe2+ <=> Heme + 2 H+ (R00310, EC 4.98.1.1). Catalysed by protoporphyrin/coproporphyrin ferrochelatase: hemH (BTJ_3065).

Glycolysis (Embden-Meyerhof pathway), glucose => pyruvate (module M00001, complete in this genome)
(1) alpha-D-Glucose <=> alpha-D-Glucose 6-phosphate. ATP + alpha-D-Glucose <=> ADP + alpha-D-Glucose 6-phosphate (R01786, EC 2.7.1.2). Catalysed by glucokinase: glk (BTJ_3312).
(2) alpha-D-Glucose 6-phosphate <=> D-Fructose 6-phosphate. Reaction R13199 (BTJ_572), as in step 9 of module M00004.
(3) D-Fructose 6-phosphate <=> D-Fructose 1,6-bisphosphate. ATP + D-Fructose 6-phosphate <=> ADP + D-Fructose 1,6-bisphosphate (R00756, EC 2.7.1.11). Catalysed by 6-phosphofructokinase 2: BTJ_4742.
(4) D-Fructose 1,6-bisphosphate <=> Glycerone phosphate + D-Glyceraldehyde 3-phosphate (R01068, EC 4.1.2.13). Catalysed by fructose-bisphosphate aldolase, class II: fba (BTJ_1761).
(5) Glycerone phosphate <=> D-Glyceraldehyde 3-phosphate. D-Glyceraldehyde 3-phosphate <=> Glycerone phosphate (R01015, EC 5.3.1.1). Catalysed by triosephosphate isomerase (TIM): tpiA (BTJ_1350).
(6) D-Glyceraldehyde 3-phosphate <=> 3-Phospho-D-glyceroyl phosphate. D-Glyceraldehyde 3-phosphate + Orthophosphate + NAD+ <=> 3-Phospho-D-glyceroyl phosphate + NADH + H+ (R01061, EC 1.2.1.12). Catalysed by glyceraldehyde 3-phosphate dehydrogenase (phosphorylating): gap (BTJ_2960).
(7) 3-Phospho-D-glyceroyl phosphate <=> 3-Phospho-D-glycerate. ATP + 3-Phospho-D-glycerate <=> ADP + 3-Phospho-D-glyceroyl phosphate (R01512, EC 2.7.2.3). Catalysed by phosphoglycerate kinase: BTJ_1763.
(8) 3-Phospho-D-glycerate <=> 2-Phospho-D-glycerate. 2-Phospho-D-glycerate <=> 3-Phospho-D-glycerate (R01518, EC 5.4.2.11). Catalysed by 2,3-bisphosphoglycerate-dependent phosphoglycerate mutase: gpmA (BTJ_2049); 2,3-bisphosphoglycerate-dependent phosphoglycerate mutase: BTJ_3006.
(9) 2-Phospho-D-glycerate <=> Phosphoenolpyruvate. 2-Phospho-D-glycerate <=> Phosphoenolpyruvate + H2O (R00658, EC 4.2.1.11). Catalysed by enolase 1/2/3: eno (BTJ_299).
(10) Phosphoenolpyruvate <=> Pyruvate. ATP + Pyruvate <=> ADP + Phosphoenolpyruvate (R00200, EC 2.7.1.40). Catalysed by pyruvate kinase: pyk (BTJ_1762), pyk (BTJ_4532).

Lysine biosynthesis, succinyl-DAP pathway, aspartate => lysine (module M00016, complete in this genome)
(1) L-Aspartate <=> 4-Phospho-L-aspartate. ATP + L-Aspartate <=> ADP + 4-Phospho-L-aspartate (R00480, EC 2.7.2.4). Catalysed by aspartate kinase: BTJ_389.
(2) 4-Phospho-L-aspartate <=> L-Aspartate 4-semialdehyde. L-Aspartate 4-semialdehyde + Orthophosphate + NADP+ <=> 4-Phospho-L-aspartate + NADPH + H+ (R02291, EC 1.2.1.11). Catalysed by aspartate-semialdehyde dehydrogenase: asd (BTJ_4999).
(3) L-Aspartate 4-semialdehyde <=> (2S,4S)-4-Hydroxy-2,3,4,5-tetrahydrodipicolinate. L-Aspartate 4-semialdehyde + Pyruvate <=> (2S,4S)-4-Hydroxy-2,3,4,5-tetrahydrodipicolinate + H2O (R10147, EC 4.3.3.7). Catalysed by 4-hydroxy-tetrahydrodipicolinate synthase: BTJ_1620, dapA (BTJ_2141), dapA (BTJ_311).
(4) (2S,4S)-4-Hydroxy-2,3,4,5-tetrahydrodipicolinate <=> 2,3,4,5-Tetrahydrodipicolinate. 2,3,4,5-Tetrahydrodipicolinate + NAD+ + H2O <=> (2S,4S)-4-Hydroxy-2,3,4,5-tetrahydrodipicolinate + NADH + H+ (R04198, EC 1.17.1.8). Catalysed by 4-hydroxy-tetrahydrodipicolinate reductase: dapB (BTJ_2971). Alternatively: 2,3,4,5-Tetrahydrodipicolinate + NADP+ + H2O <=> (2S,4S)-4-Hydroxy-2,3,4,5-tetrahydrodipicolinate + NADPH + H+ (R04199, EC 1.17.1.8). Catalysed by 4-hydroxy-tetrahydrodipicolinate reductase: dapB.
(5) 2,3,4,5-Tetrahydrodipicolinate <=> N-Succinyl-2-L-amino-6-oxoheptanedioate. Succinyl-CoA + 2,3,4,5-Tetrahydrodipicolinate + H2O <=> CoA + N-Succinyl-2-L-amino-6-oxoheptanedioate (R04365, EC 2.3.1.117). Catalysed by 2,3,4,5-tetrahydropyridine-2,6-dicarboxylate N-succinyltransferase: dapD (BTJ_461).
(6) N-Succinyl-2-L-amino-6-oxoheptanedioate <=> N-Succinyl-LL-2,6-diaminoheptanedioate. N-Succinyl-LL-2,6-diaminoheptanedioate + 2-Oxoglutarate <=> N-Succinyl-2-L-amino-6-oxoheptanedioate + L-Glutamate (R04475, EC 2.6.1.17). Catalysed by acetylornithine/N-succinyldiaminopimelate aminotransferase: argD (BTJ_1630); N-succinyldiaminopimelate aminotransferase: dapC (BTJ_462).
(7) N-Succinyl-LL-2,6-diaminoheptanedioate <=> LL-2,6-Diaminoheptanedioate. N-Succinyl-LL-2,6-diaminoheptanedioate + H2O <=> Succinate + LL-2,6-Diaminoheptanedioate (R02734, EC 3.5.1.18). Catalysed by succinyl-diaminopimelate desuccinylase: dapE (BTJ_459).
(8) LL-2,6-Diaminoheptanedioate <=> meso-2,6-Diaminoheptanedioate (R02735, EC 5.1.1.7). Catalysed by diaminopimelate epimerase: dapF (BTJ_2288).
(9) meso-2,6-Diaminoheptanedioate <=> L-Lysine. meso-2,6-Diaminoheptanedioate <=> L-Lysine + CO2 (R00451, EC 4.1.1.20). Catalysed by diaminopimelate decarboxylase: lysA (BTJ_2731), BTJ_4033.

Cobalamin biosynthesis, cobyrinate a,c-diamide => cobalamin (module M00122, complete in this genome)
(1) Cob(II)yrinate a,c diamide <=> Adenosyl cobyrinate a,c diamide. 2 ATP + 2 Cob(II)yrinate a,c diamide + [Reduced NADPH---hemoprotein reductase] <=> 2 Triphosphate + 2 Adenosyl cobyrinate a,c diamide + [Oxidized NADPH---hemoprotein reductase] (R12184, EC 2.5.1.17). Catalysed by cob(I)alamin adenosyltransferase: BTJ_3055; cob(I)alamin adenosyltransferase: cobO (BTJ_848).
(2) Adenosyl cobyrinate a,c diamide <=> Adenosyl cobyrinate hexaamide. Adenosyl cobyrinate a,c diamide + 4 L-Glutamine + 4 ATP + 4 H2O <=> Adenosyl cobyrinate hexaamide + 4 L-Glutamate + 4 Orthophosphate + 4 ADP (R05225, EC 6.3.5.10). Catalysed by adenosylcobyric acid synthase: cobQ (BTJ_1579).
(3) Adenosyl cobyrinate hexaamide <=> Adenosyl cobinamide. ATP + Adenosyl cobyrinate hexaamide + (R)-1-Aminopropan-2-ol <=> ADP + Orthophosphate + Adenosyl cobinamide (R07302, EC 6.3.1.10). Catalysed by cobalamin biosynthesis protein CobC: BTJ_1582; adenosylcobinamide-phosphate synthase: cobD (BTJ_1581), BTJ_63.
(4) Adenosyl cobinamide <=> Adenosyl cobinamide phosphate. Adenosyl cobinamide + ATP <=> Adenosyl cobinamide phosphate + ADP (R05221, EC 2.7.1.156). Catalysed by adenosylcobinamide kinase / adenosylcobinamide-phosphate guanylyltransferase: BTJ_1580. Alternatively: Adenosyl cobinamide + GTP <=> Adenosyl cobinamide phosphate + GDP (R06558, EC 2.7.1.156). Catalysed by adenosylcobinamide kinase / adenosylcobinamide-phosphate guanylyltransferase: BTJ_1580.
Alternative to steps 3-4: Adenosyl cobyrinate hexaamide <=> Adenosyl cobinamide phosphate. Adenosyl cobyrinate hexaamide + D-1-Aminopropan-2-ol O-phosphate + ATP <=> Adenosyl cobinamide phosphate + ADP + Orthophosphate (R06529, EC 6.3.1.10). Catalysed by cobalamin biosynthesis protein CobC: BTJ_1582; adenosylcobinamide-phosphate synthase: cobD, BTJ_63.
(5) Adenosyl cobinamide phosphate <=> Adenosine-GDP-cobinamide. Adenosyl cobinamide phosphate + GTP <=> Adenosine-GDP-cobinamide + Diphosphate (R05222, EC 2.7.7.62). Catalysed by adenosylcobinamide kinase / adenosylcobinamide-phosphate guanylyltransferase: BTJ_1580.
(6) New starting compound: Dimethylbenzimidazole <=> N1-(5-Phospho-alpha-D-ribosyl)-5,6-dimethylbenzimidazole. Nicotinate D-ribonucleotide + Dimethylbenzimidazole <=> Nicotinate + N1-(5-Phospho-alpha-D-ribosyl)-5,6-dimethylbenzimidazole + H+ (R04148, EC 2.4.2.21). Catalysed by nicotinate-nucleotide--dimethylbenzimidazole phosphoribosyltransferase: cobT (BTJ_1586).
(7) N1-(5-Phospho-alpha-D-ribosyl)-5,6-dimethylbenzimidazole <=> alpha-Ribazole. N1-(5-Phospho-alpha-D-ribosyl)-5,6-dimethylbenzimidazole + H2O <=> alpha-Ribazole + Orthophosphate (R04594, EC 3.1.3.73). Catalysed by alpha-ribazole phosphatase: cobC (BTJ_1584).
(8) Adenosine-GDP-cobinamide + alpha-Ribazole <=> Cobamide coenzyme. Cobamide coenzyme + GMP <=> Adenosine-GDP-cobinamide + alpha-Ribazole (R05223, EC 2.7.8.26). Catalysed by adenosylcobinamide-GDP ribazoletransferase: BTJ_1585.

Histidine biosynthesis, PRPP => histidine (module M00026, complete in this genome)
(1) 5-Phospho-alpha-D-ribose 1-diphosphate <=> 1-(5-Phospho-D-ribosyl)-ATP. 1-(5-Phospho-D-ribosyl)-ATP + Diphosphate <=> ATP + 5-Phospho-alpha-D-ribose 1-diphosphate (R01071, EC 2.4.2.17). Catalysed by ATP phosphoribosyltransferase: hisG (BTJ_2768); ATP phosphoribosyltransferase regulatory subunit: hisZ (BTJ_680).
(2) 1-(5-Phospho-D-ribosyl)-ATP <=> Phosphoribosyl-AMP. 1-(5-Phospho-D-ribosyl)-ATP + H2O <=> Phosphoribosyl-AMP + Diphosphate (R04035, EC 3.6.1.31). Catalysed by phosphoribosyl-ATP pyrophosphohydrolase: hisE (BTJ_2777).
(3) Phosphoribosyl-AMP <=> 5-(5-Phospho-D-ribosylaminoformimino)-1-(5-phosphoribosyl)-imidazole-4-carboxamide. Phosphoribosyl-AMP + H2O <=> 5-(5-Phospho-D-ribosylaminoformimino)-1-(5-phosphoribosyl)-imidazole-4-carboxamide (R04037, EC 3.5.4.19). Catalysed by phosphoribosyl-AMP cyclohydrolase: BTJ_2776.
(4) 5-(5-Phospho-D-ribosylaminoformimino)-1-(5-phosphoribosyl)-imidazole-4-carboxamide <=> N-(5'-Phospho-D-1'-ribulosylformimino)-5-amino-1-(5''-phospho-D-ribosyl)-4-imidazolecarboxamide (R04640, EC 5.3.1.16). Catalysed by phosphoribosylformimino-5-aminoimidazole carboxamide ribotide isomerase: hisA (BTJ_2774).
(5) N-(5'-Phospho-D-1'-ribulosylformimino)-5-amino-1-(5''-phospho-D-ribosyl)-4-imidazolecarboxamide <=> D-erythro-1-(Imidazol-4-yl)glycerol 3-phosphate. N-(5'-Phospho-D-1'-ribulosylformimino)-5-amino-1-(5''-phospho-D-ribosyl)-4-imidazolecarboxamide + L-Glutamine <=> D-erythro-1-(Imidazol-4-yl)glycerol 3-phosphate + 1-(5'-Phosphoribosyl)-5-amino-4-imidazolecarboxamide + L-Glutamate (R04558, EC 4.3.2.10). Catalysed by imidazole glycerol-phosphate synthase subunit HisF: hisF (BTJ_2775); imidazole glycerol-phosphate synthase subunit HisH: hisH (BTJ_2773).
(6) D-erythro-1-(Imidazol-4-yl)glycerol 3-phosphate <=> 3-(Imidazol-4-yl)-2-oxopropyl phosphate. D-erythro-1-(Imidazol-4-yl)glycerol 3-phosphate <=> 3-(Imidazol-4-yl)-2-oxopropyl phosphate + H2O (R03457, EC 4.2.1.19). Catalysed by imidazoleglycerol-phosphate dehydratase: BTJ_2771.
(7) 3-(Imidazol-4-yl)-2-oxopropyl phosphate <=> L-Histidinol phosphate. L-Histidinol phosphate + 2-Oxoglutarate <=> 3-(Imidazol-4-yl)-2-oxopropyl phosphate + L-Glutamate (R03243, EC 2.6.1.9). Catalysed by histidinol-phosphate aminotransferase: hisC (BTJ_1994), hisC (BTJ_2770).
(8) L-Histidinol phosphate <=> L-Histidinol. Reaction R03013. No gene is listed for this step.
(9) L-Histidinol <=> L-Histidinal. L-Histidinol + NAD+ <=> L-Histidinal + NADH + H+ (R03012, EC 1.1.1.23). Catalysed by histidinol dehydrogenase: hisD (BTJ_2769).
(10) L-Histidinal <=> L-Histidine. L-Histidinal + H2O + NAD+ <=> L-Histidine + NADH + H+ (R01163, EC 1.1.1.23). Catalysed by histidinol dehydrogenase: hisD.

Leucine degradation, leucine => acetoacetate + acetyl-CoA (module M00036, complete in this genome)
(1) L-Leucine <=> 4-Methyl-2-oxopentanoate. L-Leucine + 2-Oxoglutarate <=> 4-Methyl-2-oxopentanoate + L-Glutamate (R01090, EC 2.6.1.42). Catalysed by branched-chain amino acid aminotransferase: ilvE.
(2) 4-Methyl-2-oxopentanoate + Enzyme N6-(lipoyl)lysine => [Dihydrolipoyllysine-residue (2-methylpropanoyl)transferase] S-(3-methylbutanoyl)dihydrolipoyllysine. 4-Methyl-2-oxopentanoate + Thiamin diphosphate <=> 3-Methyl-1-hydroxybutyl-ThPP + CO2 (R07601, EC 1.2.4.4). Catalysed by 2-oxoisovalerate dehydrogenase E1 component subunit alpha: bkdA1 (BTJ_4246), pdhA (BTJ_4569); 2-oxoisovalerate dehydrogenase E1 component subunit beta: bkdA2 (BTJ_4245), BTJ_4570. Then: 3-Methyl-1-hydroxybutyl-ThPP + Enzyme N6-(lipoyl)lysine <=> [Dihydrolipoyllysine-residue (2-methylpropanoyl)transferase] S-(3-methylbutanoyl)dihydrolipoyllysine + Thiamin diphosphate (R07602, EC 1.2.4.4). Catalysed by 2-oxoisovalerate dehydrogenase E1 component subunit alpha: bkdA1, pdhA; 2-oxoisovalerate dehydrogenase E1 component subunit beta: bkdA2, BTJ_4570.
(3) [Dihydrolipoyllysine-residue (2-methylpropanoyl)transferase] S-(3-methylbutanoyl)dihydrolipoyllysine <=> 3-Methylbutanoyl-CoA + Enzyme N6-(dihydrolipoyl)lysine. 3-Methylbutanoyl-CoA + Enzyme N6-(dihydrolipoyl)lysine <=> CoA + [Dihydrolipoyllysine-residue (2-methylpropanoyl)transferase] S-(3-methylbutanoyl)dihydrolipoyllysine (R04097, EC 2.3.1.168). Catalysed by 2-oxoisovalerate dehydrogenase E2 component (dihydrolipoyl transacylase): bkdB (BTJ_4244), BTJ_4572.
(4) Enzyme N6-(dihydrolipoyl)lysine <=> Enzyme N6-(lipoyl)lysine. Reaction R07618 (lpdA), as in step 6 of module M00009.
(5) From the product of step 3: 3-Methylbutanoyl-CoA <=> 3-Methylcrotonyl-CoA. 3-Methylbutanoyl-CoA + FAD <=> 3-Methylcrotonyl-CoA + FADH2 (R04095, EC 1.3.8.4, 1.3.8.7). Catalysed by acyl-CoA dehydrogenase: BTJ_1325, BTJ_1932, BTJ_4622, BTJ_4636, BTJ_4844, BTJ_799; isovaleryl-CoA dehydrogenase: BTJ_5273.
(6) 3-Methylcrotonyl-CoA <=> 3-Methylglutaconyl-CoA. ATP + 3-Methylcrotonyl-CoA + HCO3- <=> ADP + Orthophosphate + 3-Methylglutaconyl-CoA (R04138, EC 6.4.1.4). Catalysed by 3-methylcrotonyl-CoA carboxylase alpha subunit: BTJ_5276; 3-methylcrotonyl-CoA carboxylase beta subunit: BTJ_5274.
(7) 3-Methylglutaconyl-CoA <=> (S)-3-Hydroxy-3-methylglutaryl-CoA. (S)-3-Hydroxy-3-methylglutaryl-CoA <=> 3-Methylglutaconyl-CoA + H2O (R02085, EC 4.2.1.18). Catalysed by methylglutaconyl-CoA hydratase: BTJ_5275.
(8) (S)-3-Hydroxy-3-methylglutaryl-CoA <=> Acetoacetate. (S)-3-Hydroxy-3-methylglutaryl-CoA <=> Acetyl-CoA + Acetoacetate (R01360, EC 4.1.3.4). Catalysed by hydroxymethylglutaryl-CoA lyase: BTJ_2151.

Gluconeogenesis, oxaloacetate => fructose-6P (module M00003, complete in this genome)
(1) Oxaloacetate <=> Phosphoenolpyruvate. GTP + Oxaloacetate <=> GDP + Phosphoenolpyruvate + CO2 (R00431, EC 4.1.1.32). Catalysed by phosphoenolpyruvate carboxykinase (GTP): BTJ_1222. Alternatively: ITP + Oxaloacetate <=> IDP + Phosphoenolpyruvate + CO2 (R00726, EC 4.1.1.32). Catalysed by phosphoenolpyruvate carboxykinase (GTP): BTJ_1222.
(2) Phosphoenolpyruvate <=> 2-Phospho-D-glycerate. Reaction R00658 (eno), as in step 9 of module M00001.
(3) 2-Phospho-D-glycerate <=> 3-Phospho-D-glycerate. Reaction R01518 (gpmA, BTJ_3006), as in step 8 of module M00001.
(4) 3-Phospho-D-glycerate <=> 3-Phospho-D-glyceroyl phosphate. Reaction R01512 (BTJ_1763), as in step 7 of module M00001.
(5) 3-Phospho-D-glyceroyl phosphate <=> D-Glyceraldehyde 3-phosphate. Reaction R01061 (gap), as in step 6 of module M00001.
(6) D-Glyceraldehyde 3-phosphate <=> Glycerone phosphate. Reaction R01015 (tpiA), as in step 5 of module M00001.
(7) Glycerone phosphate + D-Glyceraldehyde 3-phosphate <=> D-Fructose 1,6-bisphosphate. Reaction R01068 (fba), as in step 4 of module M00001.
(8) D-Fructose 1,6-bisphosphate <=> D-Fructose 6-phosphate. D-Fructose 1,6-bisphosphate + H2O <=> D-Fructose 6-phosphate + Orthophosphate (R00762, EC 3.1.3.11). Catalysed by fructose-1,6-bisphosphatase I: BTJ_3370.

Ubiquinone biosynthesis, prokaryotes, chorismate (+ polyprenyl-PP) => ubiquinol (module M00117, complete in this genome)
(1) Chorismate <=> 4-Hydroxybenzoate. 4-Hydroxybenzoate + Pyruvate <=> Chorismate (R01302, EC 4.1.3.40). Catalysed by chorismate lyase: BTJ_1456.
(2) 4-Hydroxybenzoate + all-trans-Polyprenyl diphosphate <=> 4-Hydroxy-3-polyprenylbenzoate. all-trans-Polyprenyl diphosphate + 4-Hydroxybenzoate <=> 4-Hydroxy-3-polyprenylbenzoate + Diphosphate (R05000, EC 2.5.1.39). Catalysed by 4-hydroxybenzoate polyprenyltransferase: ubiA (BTJ_3048).
(3) 4-Hydroxy-3-polyprenylbenzoate <=> 2-Polyprenylphenol. 2-Polyprenylphenol + CO2 <=> 4-Hydroxy-3-polyprenylbenzoate (R04985, EC 4.1.1.98). Catalysed by 4-hydroxy-3-polyprenylbenzoate decarboxylase: ubiD (BTJ_3288); flavin prenyltransferase: BTJ_2827.
(4) 2-Polyprenylphenol <=> 2-Polyprenyl-6-hydroxyphenol. 2-Polyprenylphenol + NADPH + H+ + Oxygen <=> 2-Polyprenyl-6-hydroxyphenol + NADP+ + H2O (R08768, EC 1.14.13.240). Catalysed by 2-polyprenylphenol 6-hydroxylase: BTJ_2843.
(5) 2-Polyprenyl-6-hydroxyphenol <=> 2-Polyprenyl-6-methoxyphenol. 2-Polyprenyl-6-hydroxyphenol + S-Adenosyl-L-methionine <=> 2-Polyprenyl-6-methoxyphenol + S-Adenosyl-L-homocysteine (R08769, EC 2.1.1.222). Catalysed by 2-polyprenyl-6-hydroxyphenyl methylase / 3-demethylubiquinone-9 3-methyltransferase: ubiG (BTJ_26).
(6) 2-Polyprenyl-6-methoxyphenol <=> 2-Methoxy-6-all-trans-polyprenyl-1,4-benzoquinol. 2-Polyprenyl-6-methoxyphenol + Oxygen <=> 2-Methoxy-6-all-trans-polyprenyl-1,4-benzoquinol + H2O (R12658, EC 1.14.13.-). Catalysed by 2-octaprenyl-6-methoxyphenol hydroxylase: BTJ_3015.
(7) 2-Methoxy-6-all-trans-polyprenyl-1,4-benzoquinol <=> 5-Methoxy-2-methyl-3-(all-trans-polyprenyl)benzene-1,4-diol. S-Adenosyl-L-methionine + 2-Methoxy-6-all-trans-polyprenyl-1,4-benzoquinol <=> S-Adenosyl-L-homocysteine + 5-Methoxy-2-methyl-3-(all-trans-polyprenyl)benzene-1,4-diol (R09737, EC 2.1.1.201). Catalysed by demethylmenaquinone methyltransferase / 2-methoxy-6-polyprenyl-1,4-benzoquinol methylase: BTJ_1910.
(8) 5-Methoxy-2-methyl-3-(all-trans-polyprenyl)benzene-1,4-diol <=> 3-Demethylubiquinol. 5-Methoxy-2-methyl-3-(all-trans-polyprenyl)benzene-1,4-diol + Reduced acceptor + Oxygen <=> 3-Demethylubiquinol + Acceptor + H2O (R12067, EC 1.14.99.60). Catalysed by 3-demethoxyubiquinol 3-hydroxylase: BTJ_2874.
(9) 3-Demethylubiquinol <=> Ubiquinol. S-Adenosyl-L-methionine + 3-Demethylubiquinol <=> S-Adenosyl-L-homocysteine + Ubiquinol (R12657, EC 2.1.1.64). Catalysed by 2-polyprenyl-6-hydroxyphenyl methylase / 3-demethylubiquinone-9 3-methyltransferase: ubiG.

Methylcitrate cycle (module M00982, complete in this genome)
(1) Oxaloacetate + Propanoyl-CoA <=> 2-Methylcitrate. 2-Methylcitrate + CoA <=> Propanoyl-CoA + Oxaloacetate + H2O (R00931, EC 2.3.3.5). Catalysed by 2-methylcitrate synthase: BTJ_4130.
(2) 2-Methylcitrate <=> 2-Methyl-trans-aconitate. 2-Methylcitrate <=> 2-Methyl-trans-aconitate + H2O (R11263, EC 4.2.1.117). Catalysed by 2-methylcitrate dehydratase (2-methyl-trans-aconitate forming): acnD (BTJ_4129).
(3) 2-Methyl-trans-aconitate <=> (Z)-But-2-ene-1,2,3-tricarboxylate (R11264, EC 5.3.3.-). Catalysed by 2-methylaconitate isomerase: prpF (BTJ_4128).
Alternative to steps 2-3: 2-Methylcitrate <=> (Z)-But-2-ene-1,2,3-tricarboxylate. 2-Methylcitrate <=> (Z)-But-2-ene-1,2,3-tricarboxylate + H2O (R04424, EC 4.2.1.79). Catalysed by 2-methylcitrate dehydratase: BTJ_4181, prpD (BTJ_4979).
(4) (Z)-But-2-ene-1,2,3-tricarboxylate <=> (2S,3R)-3-Hydroxybutane-1,2,3-tricarboxylate. (2S,3R)-3-Hydroxybutane-1,2,3-tricarboxylate <=> (Z)-But-2-ene-1,2,3-tricarboxylate + H2O (R04425, EC 4.2.1.99). Catalysed by aconitate hydratase A / 2-methylisocitrate dehydratase: acnA.
(5) (2S,3R)-3-Hydroxybutane-1,2,3-tricarboxylate <=> Succinate. (2S,3R)-3-Hydroxybutane-1,2,3-tricarboxylate <=> Pyruvate + Succinate (R00409, EC 4.1.3.30). Catalysed by isocitrate/methylisocitrate lyase: aceA (BTJ_443); methylisocitrate lyase: prpB (BTJ_4131).
(6) Succinate <=> Fumarate. Reaction R02164 (sdhA, BTJ_4690, BTJ_4987, sdhC, sdhD), as in step 8 of module M00009.
(7) Fumarate <=> (S)-Malate. Reaction R01082 (BTJ_3950, fumC), as in step 9 of module M00009.
(8) (S)-Malate <=> Oxaloacetate. Reaction R00342 (mdh), as in step 10 of module M00009.

Deoxyribonucleotide biosynthesis, ADP/GDP/CDP/UDP => dATP/dGTP/dCTP/dUTP (module M00053, complete in this genome)
(1) ADP <=> dADP. dADP + Thioredoxin disulfide + H2O <=> Thioredoxin + ADP (R02017, EC 1.17.4.1). Catalysed by ribonucleoside-diphosphate reductase alpha chain: BTJ_2920, BTJ_3850, BTJ_4258; ribonucleoside-diphosphate reductase beta chain: BTJ_2921.
(2) dADP <=> dATP. ATP + dADP <=> ADP + dATP (R01137, EC 2.7.4.6). Catalysed by nucleoside-diphosphate kinase: BTJ_667.
(3) New starting compound: GDP <=> dGDP. dGDP + Thioredoxin disulfide + H2O <=> GDP + Thioredoxin (R02019, EC 1.17.4.1). Catalysed by ribonucleoside-diphosphate reductase alpha chain: BTJ_2920, BTJ_3850, BTJ_4258; ribonucleoside-diphosphate reductase beta chain: BTJ_2921.
(4) dGDP <=> dGTP. ATP + dGDP <=> ADP + dGTP (R01857, EC 2.7.4.6). Catalysed by nucleoside-diphosphate kinase: BTJ_667.
(5) New starting compound: CDP <=> dCDP. dCDP + Thioredoxin disulfide + H2O <=> Thioredoxin + CDP (R02024, EC 1.17.4.1). Catalysed by ribonucleoside-diphosphate reductase alpha chain: BTJ_2920, BTJ_3850, BTJ_4258; ribonucleoside-diphosphate reductase beta chain: BTJ_2921.
(6) dCDP <=> dCTP. ATP + dCDP <=> ADP + dCTP (R02326, EC 2.7.4.6). Catalysed by nucleoside-diphosphate kinase: BTJ_667.
(7) New starting compound: UDP <=> dUDP. dUDP + Thioredoxin disulfide + H2O <=> Thioredoxin + UDP (R02018, EC 1.17.4.1). Catalysed by ribonucleoside-diphosphate reductase alpha chain: BTJ_2920, BTJ_3850, BTJ_4258; ribonucleoside-diphosphate reductase beta chain: BTJ_2921.
(8) dUDP <=> dUTP. ATP + dUDP <=> ADP + dUTP (R02331, EC 2.7.4.6). Catalysed by nucleoside-diphosphate kinase: BTJ_667.

NAD biosynthesis, aspartate => quinolinate => NAD (module M00115, complete in this genome)
(1) L-Aspartate <=> Iminoaspartate. L-Aspartate + Oxygen <=> Iminoaspartate + Hydrogen peroxide (R00481, EC 1.4.3.16). Catalysed by L-aspartate oxidase: nadB (BTJ_1643). Alternatively: L-Aspartate + NAD+ <=> Iminoaspartate + NADH + H+ (R07410, EC 1.4.1.21). Catalysed by aspartate dehydrogenase: BTJ_3413. Alternatively: L-Aspartate + NADP+ <=> Iminoaspartate + NADPH + H+ (R07407, EC 1.4.1.21). Catalysed by aspartate dehydrogenase: BTJ_3413.
(2) Iminoaspartate <=> Quinolinate. Quinolinate + 2 H2O + Orthophosphate <=> Iminoaspartate + Glycerone phosphate (R04292, EC 2.5.1.72). Catalysed by quinolinate synthase: nadA (BTJ_1645).
(3) Quinolinate <=> Nicotinate D-ribonucleotide. Nicotinate D-ribonucleotide + Diphosphate + CO2 <=> Quinolinate + 5-Phospho-alpha-D-ribose 1-diphosphate (R03348, EC 2.4.2.19). Catalysed by nicotinate-nucleotide pyrophosphorylase (carboxylating): nadC (BTJ_1644).
(4) Nicotinate D-ribonucleotide <=> Deamino-NAD+. ATP + Nicotinate D-ribonucleotide <=> Diphosphate + Deamino-NAD+ (R03005, EC 2.7.7.18). Catalysed by nicotinate-nucleotide adenylyltransferase: BTJ_1399.
(5) Deamino-NAD+ <=> NAD+. ATP + Deamino-NAD+ + Ammonia <=> AMP + Diphosphate + NAD+ (R00189, EC 6.3.1.5). Catalysed by NAD+ synthase: nadE (BTJ_5207). Alternatively: ATP + Deamino-NAD+ + L-Glutamine + H2O <=> AMP + Diphosphate + NAD+ + L-Glutamate (R00257, EC 6.3.5.1). Catalysed by NAD+ synthase (glutamine-hydrolysing): nadE (BTJ_1541), nadE (BTJ_5241).
